One subsystem of Male whole body metabolic reconstruction, Harvetta. (Digital-Metabolic-Twin-Centre/gpuGEM), a genome-scale metabolic model of Homo sapiens: 659 reactions and 26 genes (part 3 of 3).

439. Diamine N-Acetyltransferase, EC 2.3.1.57
   Adenosine triphosphate + Gluconic acid => Hydrogen Ion + ADP + 6-Phosphogluconic acid  (cytosol)

440. Phosphogluconate Dehydrogenase, EC 1.1.1.351, 1.1.1.44
   NADP + 6-Phosphogluconic acid => NADPH + Carbon dioxide + D-Ribulose 5-phosphate  (cytosol)
   Genes: PGD

441. Ribulose 5-Phosphate 3-Epimerase
   2 D-Ribulose 5-phosphate <=> 2 Xylulose 5-phosphate  (cytosol)
   Genes: RPE or RPE

442. Transketolase, EC 2.2.1.1
   Xylulose 5-phosphate + D-Ribose 5-phosphate <=> Glyceraldehyde 3-Phosphate + D-Sedoheptulose 7-phosphate  (cytosol)
   Genes: TKT or TKTL2 or TKTL1

443. Transaldolase, EC 2.2.1.2
   Glyceraldehyde 3-Phosphate + D-Sedoheptulose 7-phosphate <=> Fructose 6-phosphate + D-Erythrose 4-phosphate  (cytosol)
   Genes: TALDO1

444. Transketolase, EC 2.2.1.1
   Xylulose 5-phosphate + D-Erythrose 4-phosphate <=> Glyceraldehyde 3-Phosphate + Fructose 6-phosphate  (cytosol)
   Genes: TKT or TKTL2 or TKTL1

445. Ribose-5-Phosphate Isomerase, EC 5.3.1.6
   D-Ribose 5-phosphate <=> D-Ribulose 5-phosphate  (cytosol)
   Genes: RPIA

446. Xylitol Dehydrogenase (D-Xyulose-Forming), EC 1.1.1.9
   NAD + D-Xylitol <=> Hydrogen Ion + NADH + D-Xylulose  (cytosol)

447. Xylulose Reductase, EC 1.1.1.10
   Hydrogen Ion + NADPH + L-Threo-2-pentulose <=> NADP + D-Xylitol  (cytosol)
   Genes: DCXR

448. Xylitol:NAD Oxidoreductase Pentose And Glucuronate Interconversions, EC 1.1.1.14, 1.1.1.15, 1.1.1.9
   NAD + D-Xylitol <=> Hydrogen Ion + NADH + L-Threo-2-pentulose  (cytosol)

449. Xylulokinase, EC 2.7.1.17
   Adenosine triphosphate + D-Xylulose => Hydrogen Ion + ADP + Xylulose 5-phosphate  (cytosol)
   Genes: XYLB

450. Glucose 6-Phosphate Dehydrogenase
   3 NADP + 3 Glucose 6-phosphate => 3 Hydrogen Ion + 3 NADPH + 3 6-Phosphonoglucono-D-lactone  (cytosol)
   Genes: G6PD

451. 6-Phosphogluconolactonase
   3 Water + 3 6-Phosphonoglucono-D-lactone => 3 Hydrogen Ion + 3 6-Phosphogluconic acid  (cytosol)
   Genes: PGLS

452. Phosphopentomutase, EC 5.4.2.-, 5.4.2.2, 5.4.2.7
   Ribose 1-phosphate <=> D-Ribose 5-phosphate  (cytosol)
   Genes: PGM1 or PGM2

453. Phosphoribosylpyrophosphate Synthetase, EC 2.7.6.1
   Adenosine triphosphate + D-Ribose 5-phosphate => Hydrogen Ion + Adenosine monophosphate + Phosphoribosyl pyrophosphate  (cytosol)
   Genes: PRPS1L1 or PRPS1 or PRPS1L1 or PRPS2

454. "2-Deoxy-D-Ribose 1-Phosphate 1, 5-Phosphomutase Ec:5.4.2.7"
   Deoxyribose 1-phosphate <=> Deoxyribose 5-phosphate  (cytosol)
   Genes: PGM2

455. Deoxyribokinase, EC 2.7.1.15
   Adenosine triphosphate + Deoxyribose => Hydrogen Ion + ADP + Deoxyribose 5-phosphate  (cytosol)
   Genes: RBKS

456. "Glucose-6-Phosphate Dehydrogenase, Endoplasmic Reticulum", EC 1.1.1.47
   NAD + Glucose 6-phosphate <=> Hydrogen Ion + NADH + 6-Phosphonoglucono-D-lactone  (endoplasmic reticulum)
   Genes: H6PD

457. "6-Phosphogluconolactonase, Endoplasmic Reticulum", EC 3.1.1.31
   Water + 6-Phosphonoglucono-D-lactone => Hydrogen Ion + 6-Phosphogluconic acid  (endoplasmic reticulum)
   Genes: H6PD

458. "Glucose 6-Phosphate Dehydrogenase, Endoplasmic Reticulum", EC 1.1.1.47
   NADP + Glucose 6-phosphate <=> Hydrogen Ion + NADPH + 6-Phosphonoglucono-D-lactone  (endoplasmic reticulum)
   Genes: H6PD or G6PD

459. L-Gulonate 3-Dehydrogenase, EC 1.1.1.45
   NAD + Gulonic acid <=> Hydrogen Ion + NADH + 3-Dehydro-L-gulonate  (cytosol)

460. Dehydro-L-Gulonate Decarboxylase, EC 4.1.1.34
   Hydrogen Ion + 3-Dehydro-L-gulonate <=> Carbon dioxide + L-Threo-2-pentulose  (cytosol)

461. Xylulose Reductase, EC 1.1.1.10
   Hydrogen Ion + NADPH + L-Threo-2-pentulose <=> NADP + D-Xylitol  (cytosol)
   Genes: DCXR

462. Xylitol Dehydrogenase (D-Xyulose-Forming), EC 1.1.1.9
   NAD + D-Xylitol <=> Hydrogen Ion + NADH + D-Xylulose  (cytosol)

463. Xylulokinase, EC 2.7.1.17
   Adenosine triphosphate + D-Xylulose => Hydrogen Ion + ADP + Xylulose 5-phosphate  (cytosol)
   Genes: XYLB

464. Ribulose 5-Phosphate 3-Epimerase
   2 D-Ribulose 5-phosphate <=> 2 Xylulose 5-phosphate  (cytosol)
   Genes: RPE or RPE

465. Transketolase, EC 2.2.1.1
   Xylulose 5-phosphate + D-Ribose 5-phosphate <=> Glyceraldehyde 3-Phosphate + D-Sedoheptulose 7-phosphate  (cytosol)
   Genes: TKT or TKTL2 or TKTL1

466. Transaldolase, EC 2.2.1.2
   Glyceraldehyde 3-Phosphate + D-Sedoheptulose 7-phosphate <=> Fructose 6-phosphate + D-Erythrose 4-phosphate  (cytosol)
   Genes: TALDO1

467. Transketolase, EC 2.2.1.1
   Xylulose 5-phosphate + D-Erythrose 4-phosphate <=> Glyceraldehyde 3-Phosphate + Fructose 6-phosphate  (cytosol)
   Genes: TKT or TKTL2 or TKTL1

468. Diamine N-Acetyltransferase, EC 2.3.1.57
   Adenosine triphosphate + Gluconic acid => Hydrogen Ion + ADP + 6-Phosphogluconic acid  (cytosol)

469. Phosphogluconate Dehydrogenase, EC 1.1.1.351, 1.1.1.44
   NADP + 6-Phosphogluconic acid => NADPH + Carbon dioxide + D-Ribulose 5-phosphate  (cytosol)
   Genes: PGD

470. Ribose-5-Phosphate Isomerase, EC 5.3.1.6
   D-Ribose 5-phosphate <=> D-Ribulose 5-phosphate  (cytosol)
   Genes: RPIA

471. Glucose 6-Phosphate Dehydrogenase
   3 NADP + 3 Glucose 6-phosphate => 3 Hydrogen Ion + 3 NADPH + 3 6-Phosphonoglucono-D-lactone  (cytosol)
   Genes: G6PD

472. 6-Phosphogluconolactonase
   3 Water + 3 6-Phosphonoglucono-D-lactone => 3 Hydrogen Ion + 3 6-Phosphogluconic acid  (cytosol)
   Genes: PGLS

473. 6-Phosphogluconolactonase, EC 3.1.1.31
   Water + 6-Phosphonoglucono-D-lactone => Hydrogen Ion + 6-Phosphogluconic acid  (cytosol)
   Genes: H6PD

474. Phosphopentomutase, EC 5.4.2.-, 5.4.2.2, 5.4.2.7
   Ribose 1-phosphate <=> D-Ribose 5-phosphate  (cytosol)
   Genes: PGM1 or PGM2

475. Phosphoribosylpyrophosphate Synthetase, EC 2.7.6.1
   Adenosine triphosphate + D-Ribose 5-phosphate => Hydrogen Ion + Adenosine monophosphate + Phosphoribosyl pyrophosphate  (cytosol)
   Genes: PRPS1L1 or PRPS1 or PRPS1L1 or PRPS2

476. Deoxyribokinase, EC 2.7.1.15
   Adenosine triphosphate + Deoxyribose => Hydrogen Ion + ADP + Deoxyribose 5-phosphate  (cytosol)
   Genes: RBKS

477. Deoxyribose-Phosphate Aldolase, EC 4.1.2.4
   Deoxyribose 5-phosphate => Acetaldehyde + Glyceraldehyde 3-Phosphate  (cytosol)
   Genes: DERA

478. "Glucose 6-Phosphate Dehydrogenase, Endoplasmic Reticulum", EC 1.1.1.47
   NADP + Glucose 6-phosphate <=> Hydrogen Ion + NADPH + 6-Phosphonoglucono-D-lactone  (endoplasmic reticulum)
   Genes: H6PD or G6PD

479. "6-Phosphogluconolactonase, Endoplasmic Reticulum", EC 3.1.1.31
   Water + 6-Phosphonoglucono-D-lactone => Hydrogen Ion + 6-Phosphogluconic acid  (endoplasmic reticulum)
   Genes: H6PD

480. "Phosphogluconate Dehydrogenase, Endoplasmic Reticulum", EC 1.1.1.351, 1.1.1.44
   NADP + 6-Phosphogluconic acid => NADPH + Carbon dioxide + D-Ribulose 5-phosphate  (endoplasmic reticulum)
   Genes: PGD

481. Xylitol Dehydrogenase (D-Xyulose-Forming), EC 1.1.1.9
   NAD + D-Xylitol <=> Hydrogen Ion + NADH + D-Xylulose  (cytosol)

482. Xylulokinase, EC 2.7.1.17
   Adenosine triphosphate + D-Xylulose => Hydrogen Ion + ADP + Xylulose 5-phosphate  (cytosol)
   Genes: XYLB

483. Ribulose 5-Phosphate 3-Epimerase
   2 D-Ribulose 5-phosphate <=> 2 Xylulose 5-phosphate  (cytosol)
   Genes: RPE or RPE

484. Transketolase, EC 2.2.1.1
   Xylulose 5-phosphate + D-Ribose 5-phosphate <=> Glyceraldehyde 3-Phosphate + D-Sedoheptulose 7-phosphate  (cytosol)
   Genes: TKT or TKTL2 or TKTL1

485. Transaldolase, EC 2.2.1.2
   Glyceraldehyde 3-Phosphate + D-Sedoheptulose 7-phosphate <=> Fructose 6-phosphate + D-Erythrose 4-phosphate  (cytosol)
   Genes: TALDO1

486. Transketolase, EC 2.2.1.1
   Xylulose 5-phosphate + D-Erythrose 4-phosphate <=> Glyceraldehyde 3-Phosphate + Fructose 6-phosphate  (cytosol)
   Genes: TKT or TKTL2 or TKTL1

487. Diamine N-Acetyltransferase, EC 2.3.1.57
   Adenosine triphosphate + Gluconic acid => Hydrogen Ion + ADP + 6-Phosphogluconic acid  (cytosol)

488. Glucose 6-Phosphate Dehydrogenase
   3 NADP + 3 Glucose 6-phosphate => 3 Hydrogen Ion + 3 NADPH + 3 6-Phosphonoglucono-D-lactone  (cytosol)
   Genes: G6PD

489. 6-Phosphogluconolactonase
   3 Water + 3 6-Phosphonoglucono-D-lactone => 3 Hydrogen Ion + 3 6-Phosphogluconic acid  (cytosol)
   Genes: PGLS

490. Phosphopentomutase, EC 5.4.2.-, 5.4.2.2, 5.4.2.7
   Ribose 1-phosphate <=> D-Ribose 5-phosphate  (cytosol)
   Genes: PGM1 or PGM2

491. Phosphoribosylpyrophosphate Synthetase, EC 2.7.6.1
   Adenosine triphosphate + D-Ribose 5-phosphate => Hydrogen Ion + Adenosine monophosphate + Phosphoribosyl pyrophosphate  (cytosol)
   Genes: PRPS1L1 or PRPS1 or PRPS1L1 or PRPS2

492. Ribose-5-Phosphate Isomerase, EC 5.3.1.6
   D-Ribose 5-phosphate <=> D-Ribulose 5-phosphate  (cytosol)
   Genes: RPIA

493. "2-Deoxy-D-Ribose 1-Phosphate 1, 5-Phosphomutase Ec:5.4.2.7"
   Deoxyribose 1-phosphate <=> Deoxyribose 5-phosphate  (cytosol)
   Genes: PGM2

494. Deoxyribose-Phosphate Aldolase, EC 4.1.2.4
   Deoxyribose 5-phosphate => Acetaldehyde + Glyceraldehyde 3-Phosphate  (cytosol)
   Genes: DERA

495. "Glucose 6-Phosphate Dehydrogenase, Endoplasmic Reticulum", EC 1.1.1.47
   NADP + Glucose 6-phosphate <=> Hydrogen Ion + NADPH + 6-Phosphonoglucono-D-lactone  (endoplasmic reticulum)
   Genes: H6PD or G6PD

496. "6-Phosphogluconolactonase, Endoplasmic Reticulum", EC 3.1.1.31
   Water + 6-Phosphonoglucono-D-lactone => Hydrogen Ion + 6-Phosphogluconic acid  (endoplasmic reticulum)
   Genes: H6PD

497. "Phosphogluconate Dehydrogenase, Endoplasmic Reticulum", EC 1.1.1.351, 1.1.1.44
   NADP + 6-Phosphogluconic acid => NADPH + Carbon dioxide + D-Ribulose 5-phosphate  (endoplasmic reticulum)
   Genes: PGD

498. L-Gulonate 3-Dehydrogenase, EC 1.1.1.45
   NAD + Gulonic acid <=> Hydrogen Ion + NADH + 3-Dehydro-L-gulonate  (cytosol)

499. Dehydro-L-Gulonate Decarboxylase, EC 4.1.1.34
   Hydrogen Ion + 3-Dehydro-L-gulonate <=> Carbon dioxide + L-Threo-2-pentulose  (cytosol)

500. Xylulose Reductase, EC 1.1.1.10
   Hydrogen Ion + NADPH + L-Threo-2-pentulose <=> NADP + D-Xylitol  (cytosol)
   Genes: DCXR

501. Xylitol Dehydrogenase (D-Xyulose-Forming), EC 1.1.1.9
   NAD + D-Xylitol <=> Hydrogen Ion + NADH + D-Xylulose  (cytosol)

502. Xylulokinase, EC 2.7.1.17
   Adenosine triphosphate + D-Xylulose => Hydrogen Ion + ADP + Xylulose 5-phosphate  (cytosol)
   Genes: XYLB

503. Ribulose 5-Phosphate 3-Epimerase
   2 D-Ribulose 5-phosphate <=> 2 Xylulose 5-phosphate  (cytosol)
   Genes: RPE or RPE

504. Transketolase, EC 2.2.1.1
   Xylulose 5-phosphate + D-Ribose 5-phosphate <=> Glyceraldehyde 3-Phosphate + D-Sedoheptulose 7-phosphate  (cytosol)
   Genes: TKT or TKTL2 or TKTL1

505. Transaldolase, EC 2.2.1.2
   Glyceraldehyde 3-Phosphate + D-Sedoheptulose 7-phosphate <=> Fructose 6-phosphate + D-Erythrose 4-phosphate  (cytosol)
   Genes: TALDO1

506. Transketolase, EC 2.2.1.1
   Xylulose 5-phosphate + D-Erythrose 4-phosphate <=> Glyceraldehyde 3-Phosphate + Fructose 6-phosphate  (cytosol)
   Genes: TKT or TKTL2 or TKTL1

507. Ribulose 5-Phosphate 3-Epimerase, EC 5.1.3.1
   D-Ribulose 5-phosphate <=> Xylulose 5-phosphate  (cytosol)
   Genes: RPE or RPE

508. Diamine N-Acetyltransferase, EC 2.3.1.57
   Adenosine triphosphate + Gluconic acid => Hydrogen Ion + ADP + 6-Phosphogluconic acid  (cytosol)

509. Glucose 6-Phosphate Dehydrogenase
   3 NADP + 3 Glucose 6-phosphate => 3 Hydrogen Ion + 3 NADPH + 3 6-Phosphonoglucono-D-lactone  (cytosol)
   Genes: G6PD

510. 6-Phosphogluconolactonase
   3 Water + 3 6-Phosphonoglucono-D-lactone => 3 Hydrogen Ion + 3 6-Phosphogluconic acid  (cytosol)
   Genes: PGLS

511. Phosphopentomutase, EC 5.4.2.-, 5.4.2.2, 5.4.2.7
   Ribose 1-phosphate <=> D-Ribose 5-phosphate  (cytosol)
   Genes: PGM1 or PGM2

512. Phosphoribosylpyrophosphate Synthetase, EC 2.7.6.1
   Adenosine triphosphate + D-Ribose 5-phosphate => Hydrogen Ion + Adenosine monophosphate + Phosphoribosyl pyrophosphate  (cytosol)
   Genes: PRPS1L1 or PRPS1 or PRPS1L1 or PRPS2

513. Ribose-5-Phosphate Isomerase, EC 5.3.1.6
   D-Ribose 5-phosphate <=> D-Ribulose 5-phosphate  (cytosol)
   Genes: RPIA

514. "2-Deoxy-D-Ribose 1-Phosphate 1, 5-Phosphomutase Ec:5.4.2.7"
   Deoxyribose 1-phosphate <=> Deoxyribose 5-phosphate  (cytosol)
   Genes: PGM2

515. Deoxyribose-Phosphate Aldolase, EC 4.1.2.4
   Deoxyribose 5-phosphate => Acetaldehyde + Glyceraldehyde 3-Phosphate  (cytosol)
   Genes: DERA

516. "Glucose 6-Phosphate Dehydrogenase, Endoplasmic Reticulum", EC 1.1.1.47
   NADP + Glucose 6-phosphate <=> Hydrogen Ion + NADPH + 6-Phosphonoglucono-D-lactone  (endoplasmic reticulum)
   Genes: H6PD or G6PD

517. "6-Phosphogluconolactonase, Endoplasmic Reticulum", EC 3.1.1.31
   Water + 6-Phosphonoglucono-D-lactone => Hydrogen Ion + 6-Phosphogluconic acid  (endoplasmic reticulum)
   Genes: H6PD

518. "Phosphogluconate Dehydrogenase, Endoplasmic Reticulum", EC 1.1.1.351, 1.1.1.44
   NADP + 6-Phosphogluconic acid => NADPH + Carbon dioxide + D-Ribulose 5-phosphate  (endoplasmic reticulum)
   Genes: PGD

519. "Glucose-6-Phosphate Dehydrogenase, Endoplasmic Reticulum", EC 1.1.1.47
   NAD + Glucose 6-phosphate <=> Hydrogen Ion + NADH + 6-Phosphonoglucono-D-lactone  (endoplasmic reticulum)
   Genes: H6PD

520. Diamine N-Acetyltransferase, EC 2.3.1.57
   Adenosine triphosphate + Gluconic acid => Hydrogen Ion + ADP + 6-Phosphogluconic acid  (cytosol)

521. Phosphogluconate Dehydrogenase, EC 1.1.1.351, 1.1.1.44
   NADP + 6-Phosphogluconic acid => NADPH + Carbon dioxide + D-Ribulose 5-phosphate  (cytosol)
   Genes: PGD

522. Ribulose 5-Phosphate 3-Epimerase
   2 D-Ribulose 5-phosphate <=> 2 Xylulose 5-phosphate  (cytosol)
   Genes: RPE or RPE

523. Transketolase, EC 2.2.1.1
   Xylulose 5-phosphate + D-Ribose 5-phosphate <=> Glyceraldehyde 3-Phosphate + D-Sedoheptulose 7-phosphate  (cytosol)
   Genes: TKT or TKTL2 or TKTL1

524. Transaldolase, EC 2.2.1.2
   Glyceraldehyde 3-Phosphate + D-Sedoheptulose 7-phosphate <=> Fructose 6-phosphate + D-Erythrose 4-phosphate  (cytosol)
   Genes: TALDO1

525. Transketolase, EC 2.2.1.1
   Xylulose 5-phosphate + D-Erythrose 4-phosphate <=> Glyceraldehyde 3-Phosphate + Fructose 6-phosphate  (cytosol)
   Genes: TKT or TKTL2 or TKTL1

526. Ribulose 5-Phosphate 3-Epimerase, EC 5.1.3.1
   D-Ribulose 5-phosphate <=> Xylulose 5-phosphate  (cytosol)
   Genes: RPE or RPE

527. Ribose-5-Phosphate Isomerase, EC 5.3.1.6
   D-Ribose 5-phosphate <=> D-Ribulose 5-phosphate  (cytosol)
   Genes: RPIA

528. Xylitol Dehydrogenase (D-Xyulose-Forming), EC 1.1.1.9
   NAD + D-Xylitol <=> Hydrogen Ion + NADH + D-Xylulose  (cytosol)

529. Xylulose Reductase, EC 1.1.1.10
   Hydrogen Ion + NADPH + L-Threo-2-pentulose <=> NADP + D-Xylitol  (cytosol)
   Genes: DCXR

530. Xylitol:NAD Oxidoreductase Pentose And Glucuronate Interconversions, EC 1.1.1.14, 1.1.1.15, 1.1.1.9
   NAD + D-Xylitol <=> Hydrogen Ion + NADH + L-Threo-2-pentulose  (cytosol)

531. Xylulokinase, EC 2.7.1.17
   Adenosine triphosphate + D-Xylulose => Hydrogen Ion + ADP + Xylulose 5-phosphate  (cytosol)
   Genes: XYLB

532. Glucose 6-Phosphate Dehydrogenase
   3 NADP + 3 Glucose 6-phosphate => 3 Hydrogen Ion + 3 NADPH + 3 6-Phosphonoglucono-D-lactone  (cytosol)
   Genes: G6PD

533. 6-Phosphogluconolactonase
   3 Water + 3 6-Phosphonoglucono-D-lactone => 3 Hydrogen Ion + 3 6-Phosphogluconic acid  (cytosol)
   Genes: PGLS

534. Phosphopentomutase, EC 5.4.2.-, 5.4.2.2, 5.4.2.7
   Ribose 1-phosphate <=> D-Ribose 5-phosphate  (cytosol)
   Genes: PGM1 or PGM2

535. Phosphoribosylpyrophosphate Synthetase, EC 2.7.6.1
   Adenosine triphosphate + D-Ribose 5-phosphate => Hydrogen Ion + Adenosine monophosphate + Phosphoribosyl pyrophosphate  (cytosol)
   Genes: PRPS1L1 or PRPS1 or PRPS1L1 or PRPS2

536. "2-Deoxy-D-Ribose 1-Phosphate 1, 5-Phosphomutase Ec:5.4.2.7"
   Deoxyribose 1-phosphate <=> Deoxyribose 5-phosphate  (cytosol)
   Genes: PGM2

537. Deoxyribose-Phosphate Aldolase, EC 4.1.2.4
   Deoxyribose 5-phosphate => Acetaldehyde + Glyceraldehyde 3-Phosphate  (cytosol)
   Genes: DERA

538. Diamine N-Acetyltransferase, EC 2.3.1.57
   Adenosine triphosphate + Gluconic acid => Hydrogen Ion + ADP + 6-Phosphogluconic acid  (cytosol)

539. Phosphogluconate Dehydrogenase, EC 1.1.1.351, 1.1.1.44
   NADP + 6-Phosphogluconic acid => NADPH + Carbon dioxide + D-Ribulose 5-phosphate  (cytosol)
   Genes: PGD

540. Ribulose 5-Phosphate 3-Epimerase
   2 D-Ribulose 5-phosphate <=> 2 Xylulose 5-phosphate  (cytosol)
   Genes: RPE or RPE

541. Transketolase, EC 2.2.1.1
   Xylulose 5-phosphate + D-Ribose 5-phosphate <=> Glyceraldehyde 3-Phosphate + D-Sedoheptulose 7-phosphate  (cytosol)
   Genes: TKT or TKTL2 or TKTL1

542. Transaldolase, EC 2.2.1.2
   Glyceraldehyde 3-Phosphate + D-Sedoheptulose 7-phosphate <=> Fructose 6-phosphate + D-Erythrose 4-phosphate  (cytosol)
   Genes: TALDO1

543. Transketolase, EC 2.2.1.1
   Xylulose 5-phosphate + D-Erythrose 4-phosphate <=> Glyceraldehyde 3-Phosphate + Fructose 6-phosphate  (cytosol)
   Genes: TKT or TKTL2 or TKTL1

544. Ribose-5-Phosphate Isomerase, EC 5.3.1.6
   D-Ribose 5-phosphate <=> D-Ribulose 5-phosphate  (cytosol)
   Genes: RPIA

545. Glucose 6-Phosphate Dehydrogenase
   3 NADP + 3 Glucose 6-phosphate => 3 Hydrogen Ion + 3 NADPH + 3 6-Phosphonoglucono-D-lactone  (cytosol)
   Genes: G6PD

546. 6-Phosphogluconolactonase
   3 Water + 3 6-Phosphonoglucono-D-lactone => 3 Hydrogen Ion + 3 6-Phosphogluconic acid  (cytosol)
   Genes: PGLS

547. Phosphopentomutase, EC 5.4.2.-, 5.4.2.2, 5.4.2.7
   Ribose 1-phosphate <=> D-Ribose 5-phosphate  (cytosol)
   Genes: PGM1 or PGM2

548. Phosphoribosylpyrophosphate Synthetase, EC 2.7.6.1
   Adenosine triphosphate + D-Ribose 5-phosphate => Hydrogen Ion + Adenosine monophosphate + Phosphoribosyl pyrophosphate  (cytosol)
   Genes: PRPS1L1 or PRPS1 or PRPS1L1 or PRPS2

549. "2-Deoxy-D-Ribose 1-Phosphate 1, 5-Phosphomutase Ec:5.4.2.7"
   Deoxyribose 1-phosphate <=> Deoxyribose 5-phosphate  (cytosol)
   Genes: PGM2

550. Deoxyribose-Phosphate Aldolase, EC 4.1.2.4
   Deoxyribose 5-phosphate => Acetaldehyde + Glyceraldehyde 3-Phosphate  (cytosol)
   Genes: DERA

551. Diamine N-Acetyltransferase, EC 2.3.1.57
   Adenosine triphosphate + Gluconic acid => Hydrogen Ion + ADP + 6-Phosphogluconic acid  (cytosol)

552. Phosphogluconate Dehydrogenase, EC 1.1.1.351, 1.1.1.44
   NADP + 6-Phosphogluconic acid => NADPH + Carbon dioxide + D-Ribulose 5-phosphate  (cytosol)
   Genes: PGD

553. Ribulose 5-Phosphate 3-Epimerase
   2 D-Ribulose 5-phosphate <=> 2 Xylulose 5-phosphate  (cytosol)
   Genes: RPE or RPE

554. Transketolase, EC 2.2.1.1
   Xylulose 5-phosphate + D-Ribose 5-phosphate <=> Glyceraldehyde 3-Phosphate + D-Sedoheptulose 7-phosphate  (cytosol)
   Genes: TKT or TKTL2 or TKTL1

555. Transaldolase, EC 2.2.1.2
   Glyceraldehyde 3-Phosphate + D-Sedoheptulose 7-phosphate <=> Fructose 6-phosphate + D-Erythrose 4-phosphate  (cytosol)
   Genes: TALDO1

556. Transketolase, EC 2.2.1.1
   Xylulose 5-phosphate + D-Erythrose 4-phosphate <=> Glyceraldehyde 3-Phosphate + Fructose 6-phosphate  (cytosol)
   Genes: TKT or TKTL2 or TKTL1

557. Ribose-5-Phosphate Isomerase, EC 5.3.1.6
   D-Ribose 5-phosphate <=> D-Ribulose 5-phosphate  (cytosol)
   Genes: RPIA

558. Xylitol Dehydrogenase (D-Xyulose-Forming), EC 1.1.1.9
   NAD + D-Xylitol <=> Hydrogen Ion + NADH + D-Xylulose  (cytosol)

559. Xylulose Reductase, EC 1.1.1.10
   Hydrogen Ion + NADPH + L-Threo-2-pentulose <=> NADP + D-Xylitol  (cytosol)
   Genes: DCXR

560. Xylitol:NAD Oxidoreductase Pentose And Glucuronate Interconversions, EC 1.1.1.14, 1.1.1.15, 1.1.1.9
   NAD + D-Xylitol <=> Hydrogen Ion + NADH + L-Threo-2-pentulose  (cytosol)

561. Xylulokinase, EC 2.7.1.17
   Adenosine triphosphate + D-Xylulose => Hydrogen Ion + ADP + Xylulose 5-phosphate  (cytosol)
   Genes: XYLB

562. Glucose 6-Phosphate Dehydrogenase
   3 NADP + 3 Glucose 6-phosphate => 3 Hydrogen Ion + 3 NADPH + 3 6-Phosphonoglucono-D-lactone  (cytosol)
   Genes: G6PD

563. 6-Phosphogluconolactonase
   3 Water + 3 6-Phosphonoglucono-D-lactone => 3 Hydrogen Ion + 3 6-Phosphogluconic acid  (cytosol)
   Genes: PGLS

564. Phosphopentomutase, EC 5.4.2.-, 5.4.2.2, 5.4.2.7
   Ribose 1-phosphate <=> D-Ribose 5-phosphate  (cytosol)
   Genes: PGM1 or PGM2

565. Phosphoribosylpyrophosphate Synthetase, EC 2.7.6.1
   Adenosine triphosphate + D-Ribose 5-phosphate => Hydrogen Ion + Adenosine monophosphate + Phosphoribosyl pyrophosphate  (cytosol)
   Genes: PRPS1L1 or PRPS1 or PRPS1L1 or PRPS2

566. "2-Deoxy-D-Ribose 1-Phosphate 1, 5-Phosphomutase Ec:5.4.2.7"
   Deoxyribose 1-phosphate <=> Deoxyribose 5-phosphate  (cytosol)
   Genes: PGM2

567. Deoxyribose-Phosphate Aldolase, EC 4.1.2.4
   Deoxyribose 5-phosphate => Acetaldehyde + Glyceraldehyde 3-Phosphate  (cytosol)
   Genes: DERA

568. Deoxyribokinase, EC 2.7.1.15
   Adenosine triphosphate + Deoxyribose => Hydrogen Ion + ADP + Deoxyribose 5-phosphate  (cytosol)
   Genes: RBKS

569. Diamine N-Acetyltransferase, EC 2.3.1.57
   Adenosine triphosphate + Gluconic acid => Hydrogen Ion + ADP + 6-Phosphogluconic acid  (cytosol)

570. Phosphogluconate Dehydrogenase, EC 1.1.1.351, 1.1.1.44
   NADP + 6-Phosphogluconic acid => NADPH + Carbon dioxide + D-Ribulose 5-phosphate  (cytosol)
   Genes: PGD

571. Ribulose 5-Phosphate 3-Epimerase
   2 D-Ribulose 5-phosphate <=> 2 Xylulose 5-phosphate  (cytosol)
   Genes: RPE or RPE

572. Transketolase, EC 2.2.1.1
   Xylulose 5-phosphate + D-Ribose 5-phosphate <=> Glyceraldehyde 3-Phosphate + D-Sedoheptulose 7-phosphate  (cytosol)
   Genes: TKT or TKTL2 or TKTL1

573. Transaldolase, EC 2.2.1.2
   Glyceraldehyde 3-Phosphate + D-Sedoheptulose 7-phosphate <=> Fructose 6-phosphate + D-Erythrose 4-phosphate  (cytosol)
   Genes: TALDO1

574. Transketolase, EC 2.2.1.1
   Xylulose 5-phosphate + D-Erythrose 4-phosphate <=> Glyceraldehyde 3-Phosphate + Fructose 6-phosphate  (cytosol)
   Genes: TKT or TKTL2 or TKTL1

575. Ribose-5-Phosphate Isomerase, EC 5.3.1.6
   D-Ribose 5-phosphate <=> D-Ribulose 5-phosphate  (cytosol)
   Genes: RPIA

576. Dehydro-L-Gulonate Decarboxylase, EC 4.1.1.34
   Hydrogen Ion + 3-Dehydro-L-gulonate <=> Carbon dioxide + L-Threo-2-pentulose  (cytosol)

577. L-Arabinitol 4-Dehydrogenase
   Hydrogen Ion + NADH + L-Threo-2-pentulose <=> NAD + D-Arabitol  (cytosol)

578. L-Gulonate 3-Dehydrogenase, EC 1.1.1.45
   NAD + Gulonic acid <=> Hydrogen Ion + NADH + 3-Dehydro-L-gulonate  (cytosol)

579. Glucose 6-Phosphate Dehydrogenase
   3 NADP + 3 Glucose 6-phosphate => 3 Hydrogen Ion + 3 NADPH + 3 6-Phosphonoglucono-D-lactone  (cytosol)
   Genes: G6PD

580. 6-Phosphogluconolactonase
   3 Water + 3 6-Phosphonoglucono-D-lactone => 3 Hydrogen Ion + 3 6-Phosphogluconic acid  (cytosol)
   Genes: PGLS

581. Phosphopentomutase, EC 5.4.2.-, 5.4.2.2, 5.4.2.7
   Ribose 1-phosphate <=> D-Ribose 5-phosphate  (cytosol)
   Genes: PGM1 or PGM2

582. Phosphoribosylpyrophosphate Synthetase, EC 2.7.6.1
   Adenosine triphosphate + D-Ribose 5-phosphate => Hydrogen Ion + Adenosine monophosphate + Phosphoribosyl pyrophosphate  (cytosol)
   Genes: PRPS1L1 or PRPS1 or PRPS1L1 or PRPS2

583. "2-Deoxy-D-Ribose 1-Phosphate 1, 5-Phosphomutase Ec:5.4.2.7"
   Deoxyribose 1-phosphate <=> Deoxyribose 5-phosphate  (cytosol)
   Genes: PGM2

584. Deoxyribose-Phosphate Aldolase, EC 4.1.2.4
   Deoxyribose 5-phosphate => Acetaldehyde + Glyceraldehyde 3-Phosphate  (cytosol)
   Genes: DERA

585. "Glucose-6-Phosphate Dehydrogenase, Endoplasmic Reticulum", EC 1.1.1.47
   NAD + Glucose 6-phosphate <=> Hydrogen Ion + NADH + 6-Phosphonoglucono-D-lactone  (endoplasmic reticulum)
   Genes: H6PD

586. "Glucose 6-Phosphate Dehydrogenase, Endoplasmic Reticulum", EC 1.1.1.47
   NADP + Glucose 6-phosphate <=> Hydrogen Ion + NADPH + 6-Phosphonoglucono-D-lactone  (endoplasmic reticulum)
   Genes: H6PD or G6PD

587. "6-Phosphogluconolactonase, Endoplasmic Reticulum", EC 3.1.1.31
   Water + 6-Phosphonoglucono-D-lactone => Hydrogen Ion + 6-Phosphogluconic acid  (endoplasmic reticulum)
   Genes: H6PD

588. Diamine N-Acetyltransferase, EC 2.3.1.57
   Adenosine triphosphate + Gluconic acid => Hydrogen Ion + ADP + 6-Phosphogluconic acid  (cytosol)

589. Phosphogluconate Dehydrogenase, EC 1.1.1.351, 1.1.1.44
   NADP + 6-Phosphogluconic acid => NADPH + Carbon dioxide + D-Ribulose 5-phosphate  (cytosol)
   Genes: PGD

590. Ribulose 5-Phosphate 3-Epimerase
   2 D-Ribulose 5-phosphate <=> 2 Xylulose 5-phosphate  (cytosol)
   Genes: RPE or RPE

591. Transketolase, EC 2.2.1.1
   Xylulose 5-phosphate + D-Ribose 5-phosphate <=> Glyceraldehyde 3-Phosphate + D-Sedoheptulose 7-phosphate  (cytosol)
   Genes: TKT or TKTL2 or TKTL1

592. Transaldolase, EC 2.2.1.2
   Glyceraldehyde 3-Phosphate + D-Sedoheptulose 7-phosphate <=> Fructose 6-phosphate + D-Erythrose 4-phosphate  (cytosol)
   Genes: TALDO1

593. Transketolase, EC 2.2.1.1
   Xylulose 5-phosphate + D-Erythrose 4-phosphate <=> Glyceraldehyde 3-Phosphate + Fructose 6-phosphate  (cytosol)
   Genes: TKT or TKTL2 or TKTL1

594. Ribose-5-Phosphate Isomerase, EC 5.3.1.6
   D-Ribose 5-phosphate <=> D-Ribulose 5-phosphate  (cytosol)
   Genes: RPIA

595. Glucose 6-Phosphate Dehydrogenase
   3 NADP + 3 Glucose 6-phosphate => 3 Hydrogen Ion + 3 NADPH + 3 6-Phosphonoglucono-D-lactone  (cytosol)
   Genes: G6PD

596. 6-Phosphogluconolactonase
   3 Water + 3 6-Phosphonoglucono-D-lactone => 3 Hydrogen Ion + 3 6-Phosphogluconic acid  (cytosol)
   Genes: PGLS

597. Phosphopentomutase, EC 5.4.2.-, 5.4.2.2, 5.4.2.7
   Ribose 1-phosphate <=> D-Ribose 5-phosphate  (cytosol)
   Genes: PGM1 or PGM2

598. Phosphoribosylpyrophosphate Synthetase, EC 2.7.6.1
   Adenosine triphosphate + D-Ribose 5-phosphate => Hydrogen Ion + Adenosine monophosphate + Phosphoribosyl pyrophosphate  (cytosol)
   Genes: PRPS1L1 or PRPS1 or PRPS1L1 or PRPS2

599. "2-Deoxy-D-Ribose 1-Phosphate 1, 5-Phosphomutase Ec:5.4.2.7"
   Deoxyribose 1-phosphate <=> Deoxyribose 5-phosphate  (cytosol)
   Genes: PGM2

600. Deoxyribose-Phosphate Aldolase, EC 4.1.2.4
   Deoxyribose 5-phosphate => Acetaldehyde + Glyceraldehyde 3-Phosphate  (cytosol)
   Genes: DERA

601. Deoxyribokinase, EC 2.7.1.15
   Adenosine triphosphate + Deoxyribose => Hydrogen Ion + ADP + Deoxyribose 5-phosphate  (cytosol)
   Genes: RBKS

602. Diamine N-Acetyltransferase, EC 2.3.1.57
   Adenosine triphosphate + Gluconic acid => Hydrogen Ion + ADP + 6-Phosphogluconic acid  (cytosol)

603. Phosphogluconate Dehydrogenase, EC 1.1.1.351, 1.1.1.44
   NADP + 6-Phosphogluconic acid => NADPH + Carbon dioxide + D-Ribulose 5-phosphate  (cytosol)
   Genes: PGD

604. Ribulose 5-Phosphate 3-Epimerase
   2 D-Ribulose 5-phosphate <=> 2 Xylulose 5-phosphate  (cytosol)
   Genes: RPE or RPE

605. Transketolase, EC 2.2.1.1
   Xylulose 5-phosphate + D-Ribose 5-phosphate <=> Glyceraldehyde 3-Phosphate + D-Sedoheptulose 7-phosphate  (cytosol)
   Genes: TKT or TKTL2 or TKTL1

606. Transaldolase, EC 2.2.1.2
   Glyceraldehyde 3-Phosphate + D-Sedoheptulose 7-phosphate <=> Fructose 6-phosphate + D-Erythrose 4-phosphate  (cytosol)
   Genes: TALDO1

607. Transketolase, EC 2.2.1.1
   Xylulose 5-phosphate + D-Erythrose 4-phosphate <=> Glyceraldehyde 3-Phosphate + Fructose 6-phosphate  (cytosol)
   Genes: TKT or TKTL2 or TKTL1

608. Ribose-5-Phosphate Isomerase, EC 5.3.1.6
   D-Ribose 5-phosphate <=> D-Ribulose 5-phosphate  (cytosol)
   Genes: RPIA

609. Glucose 6-Phosphate Dehydrogenase
   3 NADP + 3 Glucose 6-phosphate => 3 Hydrogen Ion + 3 NADPH + 3 6-Phosphonoglucono-D-lactone  (cytosol)
   Genes: G6PD

610. 6-Phosphogluconolactonase
   3 Water + 3 6-Phosphonoglucono-D-lactone => 3 Hydrogen Ion + 3 6-Phosphogluconic acid  (cytosol)
   Genes: PGLS

611. Phosphopentomutase, EC 5.4.2.-, 5.4.2.2, 5.4.2.7
   Ribose 1-phosphate <=> D-Ribose 5-phosphate  (cytosol)
   Genes: PGM1 or PGM2

612. Phosphoribosylpyrophosphate Synthetase, EC 2.7.6.1
   Adenosine triphosphate + D-Ribose 5-phosphate => Hydrogen Ion + Adenosine monophosphate + Phosphoribosyl pyrophosphate  (cytosol)
   Genes: PRPS1L1 or PRPS1 or PRPS1L1 or PRPS2

613. "2-Deoxy-D-Ribose 1-Phosphate 1, 5-Phosphomutase Ec:5.4.2.7"
   Deoxyribose 1-phosphate <=> Deoxyribose 5-phosphate  (cytosol)
   Genes: PGM2

614. Deoxyribose-Phosphate Aldolase, EC 4.1.2.4
   Deoxyribose 5-phosphate => Acetaldehyde + Glyceraldehyde 3-Phosphate  (cytosol)
   Genes: DERA

615. L-Gulonate 3-Dehydrogenase, EC 1.1.1.45
   NAD + Gulonic acid <=> Hydrogen Ion + NADH + 3-Dehydro-L-gulonate  (cytosol)

616. Dehydro-L-Gulonate Decarboxylase, EC 4.1.1.34
   Hydrogen Ion + 3-Dehydro-L-gulonate <=> Carbon dioxide + L-Threo-2-pentulose  (cytosol)

617. Xylulose Reductase, EC 1.1.1.10
   Hydrogen Ion + NADPH + L-Threo-2-pentulose <=> NADP + D-Xylitol  (cytosol)
   Genes: DCXR

618. Xylitol Dehydrogenase (D-Xyulose-Forming), EC 1.1.1.9
   NAD + D-Xylitol <=> Hydrogen Ion + NADH + D-Xylulose  (cytosol)

619. Glucose 6-Phosphate Dehydrogenase, EC 1.1.1.363, 1.1.1.49
   NADP + Glucose 6-phosphate <=> Hydrogen Ion + NADPH + 6-Phosphonoglucono-D-lactone  (cytosol)
   Genes: H6PD or G6PD

620. 6-Phosphogluconolactonase, EC 3.1.1.31
   Water + 6-Phosphonoglucono-D-lactone => Hydrogen Ion + 6-Phosphogluconic acid  (cytosol)
   Genes: H6PD

621. Phosphogluconate Dehydrogenase, EC 1.1.1.351, 1.1.1.44
   NADP + 6-Phosphogluconic acid => NADPH + Carbon dioxide + D-Ribulose 5-phosphate  (cytosol)
   Genes: PGD

622. Ribulose 5-Phosphate 3-Epimerase, EC 5.1.3.1
   D-Ribulose 5-phosphate <=> Xylulose 5-phosphate  (cytosol)
   Genes: RPE or RPE

623. Transketolase, EC 2.2.1.1
   Xylulose 5-phosphate + D-Ribose 5-phosphate <=> Glyceraldehyde 3-Phosphate + D-Sedoheptulose 7-phosphate  (cytosol)
   Genes: TKT or TKTL2 or TKTL1

624. Transaldolase, EC 2.2.1.2
   Glyceraldehyde 3-Phosphate + D-Sedoheptulose 7-phosphate <=> Fructose 6-phosphate + D-Erythrose 4-phosphate  (cytosol)
   Genes: TALDO1

625. Transketolase, EC 2.2.1.1
   Xylulose 5-phosphate + D-Erythrose 4-phosphate <=> Glyceraldehyde 3-Phosphate + Fructose 6-phosphate  (cytosol)
   Genes: TKT or TKTL2 or TKTL1

626. Ribose-5-Phosphate Isomerase, EC 5.3.1.6
   D-Ribose 5-phosphate <=> D-Ribulose 5-phosphate  (cytosol)
   Genes: RPIA

627. Xylitol:NAD Oxidoreductase Pentose And Glucuronate Interconversions, EC 1.1.1.14, 1.1.1.15, 1.1.1.9
   NAD + D-Xylitol <=> Hydrogen Ion + NADH + L-Threo-2-pentulose  (cytosol)

628. Xylulokinase, EC 2.7.1.17
   Adenosine triphosphate + D-Xylulose => Hydrogen Ion + ADP + Xylulose 5-phosphate  (cytosol)
   Genes: XYLB

629. UDPglucuronate Uridine-Diphosphohydrolase, EC 2.4.1.17, 3.2.1.-
   Water + Uridine diphosphate glucuronic acid => Hydrogen Ion + Uridine 5'-diphosphate + D-Glucuronic acid  (cytosol)

630. Diamine N-Acetyltransferase, EC 2.3.1.57
   Adenosine triphosphate + Gluconic acid => Hydrogen Ion + ADP + 6-Phosphogluconic acid  (cytosol)

631. Phosphopentomutase, EC 5.4.2.-, 5.4.2.2, 5.4.2.7
   Ribose 1-phosphate <=> D-Ribose 5-phosphate  (cytosol)
   Genes: PGM1 or PGM2

632. Phosphoribosylpyrophosphate Synthetase, EC 2.7.6.1
   Adenosine triphosphate + D-Ribose 5-phosphate => Hydrogen Ion + Adenosine monophosphate + Phosphoribosyl pyrophosphate  (cytosol)
   Genes: PRPS1L1 or PRPS1 or PRPS1L1 or PRPS2

633. "2-Deoxy-D-Ribose 1-Phosphate 1, 5-Phosphomutase Ec:5.4.2.7"
   Deoxyribose 1-phosphate <=> Deoxyribose 5-phosphate  (cytosol)
   Genes: PGM2

634. Deoxyribose-Phosphate Aldolase, EC 4.1.2.4
   Deoxyribose 5-phosphate => Acetaldehyde + Glyceraldehyde 3-Phosphate  (cytosol)
   Genes: DERA

635. Ribokinase, EC 2.7.1.15
   Adenosine triphosphate + D-Ribose => Hydrogen Ion + ADP + D-Ribose 5-phosphate  (cytosol)
   Genes: RBKS

636. Transport of L-Cystine in Exchange of L-Alanine by B0, +At Transporter (sIEC)
   L-Alanine [cytosol] + L-Cystine [luI] => L-Alanine [luI] + L-Cystine [cytosol]
   Genes: SLC7A9 and SLC3A1

637. Transport of Glycylsarcosine by the Apical Pept1 Amino Acid Transporters (sIEC)
   Hydrogen Ion [luI] + Glycylsarcosine [luI] => Hydrogen Ion [cytosol] + Glycylsarcosine [cytosol]
   Genes: SLC15A1

638. Transport of Glycylsarcosine by the Apical Pept1 Amino Acid Transporters (Colon)
   Hydrogen Ion [luC] + Glycylsarcosine [luC] => Hydrogen Ion [cytosol] + Glycylsarcosine [cytosol]
   Genes: SLC15A1

639. Phosphatidylglycerol Transport by ABCa3 (Colon)
   Water [cytosol] + Adenosine triphosphate [cytosol] + Phosphatidylglycerol [cytosol] => Hydrogen Ion [cytosol] + ADP [cytosol] + Phosphate [cytosol] + Phosphatidylglycerol [luC]
   Genes: ABCA3

640. Transport of UDP-Glucuronate (Colon)
   Uridine diphosphate glucuronic acid [luC] <=> Uridine diphosphate glucuronic acid [cytosol]

641. Transport of UDP-Glucuronate (Colon)
   Uridine diphosphate glucuronic acid [bpC] <=> Uridine diphosphate glucuronic acid [cytosol]

642. Transport of UDP-Glucuronate (Liver)
   Uridine diphosphate glucuronic acid [bdL] <=> Uridine diphosphate glucuronic acid [cytosol]

643. Transport of UDP-Glucuronate (Liver)
   Uridine diphosphate glucuronic acid [bpL] <=> Uridine diphosphate glucuronic acid [cytosol]

644. Phosphatidylglycerol Transport by ABCa3 (Liver)
   Water [cytosol] + Adenosine triphosphate [cytosol] + Phosphatidylglycerol [cytosol] => Hydrogen Ion [cytosol] + ADP [cytosol] + Phosphate [cytosol] + Phosphatidylglycerol [bpL]
   Genes: ABCA3

645. Transport of UDP-Glucuronate (Gall)
   Uridine diphosphate glucuronic acid [bdG] <=> Uridine diphosphate glucuronic acid [cytosol]

646. "2-Deoxy-D-Ribose 1-Phosphate 1, 5-Phosphomutase Ec:5.4.2.7"
   Deoxyribose 1-phosphate <=> Deoxyribose 5-phosphate  (cytosol)
   Genes: PGM2

647. Deoxyribose-Phosphate Aldolase, EC 4.1.2.4
   Deoxyribose 5-phosphate => Acetaldehyde + Glyceraldehyde 3-Phosphate  (cytosol)
   Genes: DERA

648. Ribokinase, EC 2.7.1.15
   Adenosine triphosphate + D-Ribose => Hydrogen Ion + ADP + D-Ribose 5-phosphate  (cytosol)
   Genes: RBKS

649. Diamine N-Acetyltransferase, EC 2.3.1.57
   Adenosine triphosphate + Gluconic acid => Hydrogen Ion + ADP + 6-Phosphogluconic acid  (cytosol)

650. Ribokinase, EC 2.7.1.15
   Adenosine triphosphate + D-Ribose => Hydrogen Ion + ADP + D-Ribose 5-phosphate  (cytosol)
   Genes: RBKS

651. Diamine N-Acetyltransferase, EC 2.3.1.57
   Adenosine triphosphate + Gluconic acid => Hydrogen Ion + ADP + 6-Phosphogluconic acid  (cytosol)

652. UDPglucuronate Uridine-Diphosphohydrolase, EC 2.4.1.17, 3.2.1.-
   Water + Uridine diphosphate glucuronic acid => Hydrogen Ion + Uridine 5'-diphosphate + D-Glucuronic acid  (cytosol)

653. "2-Deoxy-D-Ribose 1-Phosphate 1, 5-Phosphomutase Ec:5.4.2.7"
   Deoxyribose 1-phosphate <=> Deoxyribose 5-phosphate  (cytosol)
   Genes: PGM2

654. Deoxyribose-Phosphate Aldolase, EC 4.1.2.4
   Deoxyribose 5-phosphate => Acetaldehyde + Glyceraldehyde 3-Phosphate  (cytosol)
   Genes: DERA

655. Ribokinase, EC 2.7.1.15
   Adenosine triphosphate + D-Ribose => Hydrogen Ion + ADP + D-Ribose 5-phosphate  (cytosol)
   Genes: RBKS

656. Ribokinase, EC 2.7.1.15
   Adenosine triphosphate + D-Ribose => Hydrogen Ion + ADP + D-Ribose 5-phosphate  (cytosol)
   Genes: RBKS

657. Ribokinase, EC 2.7.1.15
   Adenosine triphosphate + D-Ribose => Hydrogen Ion + ADP + D-Ribose 5-phosphate  (cytosol)
   Genes: RBKS

658. Ribokinase, EC 2.7.1.15
   Adenosine triphosphate + D-Ribose => Hydrogen Ion + ADP + D-Ribose 5-phosphate  (cytosol)
   Genes: RBKS

659. Transport of L-Carnosine by the Apical Pept1 Amino Acid Transporters (Kidney)
   Hydrogen Ion [bcK] + Carnosine [bcK] => Hydrogen Ion [cytosol] + Carnosine [cytosol]
   Genes: SLC15A1

Subsystem: Pentose phosphate pathway